Cardiolipin Biosynthesis CL(8:0/15:0/i-15:0/a-25:0) (PW233608)

Organism: Homo sapiens
Category: Metabolic

Description
Cardiolipin (CL) is an important component of the inner mitochondrial membrane where it constitutes about 20% of the total lipid composition. It is essential for the optimal function of numerous enzymes that are involved in mitochondrial energy metabolism (Wikipedia). Cardiolipin biosynthesis occurs mainly in the mitochondria, but there also exists an alternative synthesis route for CDP-diacylglycerol that takes place in the endoplasmic reticulum. This second route may supplement this pathway. All membrane-localized enzymes are coloured dark green in the image. First, dihydroxyacetone phosphate (or glycerone phosphate) from glycolysis is used by the cytosolic enzyme glycerol-3-phosphate dehydrogenase [NAD(+)] to synthesize sn-glycerol 3-phosphate. Second, the mitochondrial outer membrane enzyme glycerol-3-phosphate acyltransferase esterifies an acyl-group to the sn-1 position of sn-glycerol 3-phosphate to form 1-acyl-sn-glycerol 3-phosphate (lysophosphatidic acid or LPA). Third, the enzyme 1-acyl-sn-glycerol-3-phosphate acyltransferase converts LPA into phosphatidic acid (PA or 1,2-diacyl-sn-glycerol 3-phosphate) by esterifying an acyl-group to the sn-2 position of the glycerol backbone. PA is then transferred to the inner mitochondrial membrane to continue cardiolipin synthesis. Fourth, magnesium-dependent phosphatidate cytidylyltransferase catalyzes the conversion of PA into CDP-diacylglycerol. Fifth, CDP-diacylglycerol--glycerol-3-phosphate 3-phosphatidyltransferase synthesizes phosphatidylglycerophosphate (PGP). Sixth, phosphatidylglycerophosphatase and protein-tyrosine phosphatase dephosphorylates PGP to form phosphatidylglycerol (PG). Last, cardiolipin synthase catalyzes the synthesis of cardiolipin by transferring a phosphatidyl group from a second CDP-diacylglycerol to PG. It requires a divalent metal cation cofactor.

Reactions among these elements
1. Dihydroxyacetone phosphate + NADH => Glycerol 3-phosphate + NAD; enzyme: Glycerol-3-phosphate dehydrogenase [NAD(+)], cytoplasmic (GPD1)
2. Octanoyl-CoA + Glycerol 3-phosphate => Coenzyme A + LysoPA(8:0/0:0); enzyme: Glycerol-3-phosphate acyltransferase (GPAM)
3. LysoPA(8:0/0:0) + Pentadecanoyl-CoA => Coenzyme A + PA(8:0/15:0); enzyme: 1-Acyl-sn-glycerol-3-phosphate acyltransferase epsilon

Proteins
Glycerol-3-phosphate dehydrogenase [NAD(+)], cytoplasmic (GPD1, P21695); 1-Acyl-sn-glycerol-3-phosphate acyltransferase epsilon (AGPAT5, Q9NUQ2); Phosphatidate cytidylyltransferase 2 (CDS2, O95674); CDP-diacylglycerol--glycerol-3-phosphate 3-phosphatidyltransferase, mitochondrial (PGS1, Q32NB8); Phosphatidylglycerophosphatase and protein-tyrosine phosphatase 1 (PTPMT1, Q8WUK0); Cardiolipin synthase (CRLS1, Q9UJA2); Glycerol-3-phosphate acyltransferase

Genes in the diagram
GPAM

Metabolites
CDP-DG(i-15:0/a-25:0); Coenzyme A; Cytidine monophosphate; Cytidine triphosphate; Dihydroxyacetone phosphate; Glycerol 3-phosphate; Hydrogen Ion; LysoPA(8:0/0:0); NAD; NADH; Octanoyl-CoA; PA(8:0/15:0); Pentadecanoyl-CoA; PG(16:0/16:0); Phosphate; Pyrophosphate; Water

References
PMID 16678169, PMID 21173190, PMID 22409430, PMID 18238778